One subsystem of AGORA2 Enterococcus faecium TX0133A, a genome-scale metabolic model of Enterococcus faecium TX0133A, version 2.01: 9 reactions and 11 genes.

- N2-Acetyl-L-aminoadipyl-delta-phosphate + NADPH => N2-Acetyl-L-aminoadipate semialdehyde + NADP+ + phosphate in the cytosol. Lysine biosynthesis AAA pathway 2/AcetylCoA to Lysine, encoded by HMPREF9523_RS00410 or E6A31_RS02070 [WP_002286873.1].
- H2O + Lysopine + NADP+ <=> H+ + L-lysine + NADPH + Pyruvate in the cytosol. N2-(D-1-carboxylethyl)-L-lysine:NADP+ oxidoreductase (L-lysine-forming), encoded by HMPREF9523_RS07630 or WP_002296027.1.
- H+ + L-lysine => 1,5-Diaminopentane + CO2 in the cytosol. lysine decarboxylase (EC 4.1.1.18), no gene assigned.
- L-Aspartate 4-semialdehyde + Pyruvate <=> 4-hydroxy-tetrahydrodipicolinate + H2O + H+ in the cytosol. 4-hydroxy-tetrahydrodipicolinate synthase, encoded by 749521.3.85.peg.
- 4-hydroxy-tetrahydrodipicolinate + H+ + NADH <=> H2O + NAD+ + 2,3,4,5-Tetrahydrodipicolinate in the cytosol. 4-hydroxy-tetrahydrodipicolinate reductase, encoded by 749521.3.86.peg.
- L-glutamate + H2O + H+ + 2,3,4,5-Tetrahydrodipicolinate => LL-2,6-Diaminoheptanedioate + 2-Oxoglutarate in the cytosol. L,L-diaminopimelate aminotransferase (irreversible), encoded by 749521.3.87.peg.
- LL-2,6-Diaminoheptanedioate <=> meso-2,6-Diaminoheptanedioate in the cytosol. diaminopimelate epimerase (EC 5.1.1.7), encoded by HMPREF9523_RS00390 or dapF [WP_002294349.1].
- 2-Oxoglutarate + N6-Acetyl-LL-2,6-diaminoheptanedioate <=> N Acetyl L 2 amino 6 oxopimelate + L-glutamate in the cytosol. Acetyl-L,L-diaminopimelate aminotransferase (EC 2.6.1.-), encoded by 749521.3.90.peg.
- H2O + N6-Acetyl-LL-2,6-diaminoheptanedioate => LL-2,6-Diaminoheptanedioate + Acetate in the cytosol. N-acetyl-L,L-diaminopimelate deacetylase irreversible, encoded by 749521.3.84_17.peg.

Genes: 749521.3.87.peg, 749521.3.86.peg, 749521.3.85.peg, HMPREF9523_RS00410, E6A31_RS02070, 749521.3.90.peg, HMPREF9523_RS07630, WP_002296027.1, 749521.3.84_17.peg, HMPREF9523_RS00390, dapF

Subsystem: Lysine metabolism